Degradation of aromatic compounds - Dyadobacter fanqingshengii
KEGG pathway dfq01220
Organism: Dyadobacter fanqingshengii (Prokaryotes > Bacteria > Bacteroidota > Dyadobacter)
Genes are placed on KEGG's reference pathway by orthology. The organism may not use every step.
Class: Pathway map

Reactions:
Catechol => 2-Hydroxymuconate semialdehyde. Catechol + Oxygen <=> 2-Hydroxymuconate semialdehyde (R00816, EC 1.13.11.2). Catalysed by catechol 2,3-dioxygenase: NFI81_01935.
2-Hydroxymuconate <=> gamma-Oxalocrotonate (R03966, EC 5.3.2.6). Catalysed by 4-oxalocrotonate tautomerase: NFI81_04650.
4-Methylcatechol => 2-Hydroxy-5-methyl-cis,cis-muconic semialdehyde. 4-Methylcatechol + Oxygen <=> 2-Hydroxy-5-methyl-cis,cis-muconic semialdehyde (R05295, EC 1.13.11.2). Catalysed by catechol 2,3-dioxygenase: NFI81_01935.
2-Hydroxy-5-methyl-cis,cis-muconate <=> 2-Oxo-5-methyl-cis-muconate (R05389, EC 5.3.2.6). Catalysed by 4-oxalocrotonate tautomerase: NFI81_04650.
2,3-Dihydroxytoluene => 2-Hydroxy-6-keto-2,4-heptadienoate. 2,3-Dihydroxytoluene + Oxygen <=> 2-Hydroxy-6-keto-2,4-heptadienoate (R04089, EC 1.13.11.2). Catalysed by catechol 2,3-dioxygenase: NFI81_01935.
epsilon-Caprolactone => 6-Hydroxyhexanoic acid. epsilon-Caprolactone + H2O <=> 6-Hydroxyhexanoic acid (R03751, EC 3.1.1.17). Catalysed by gluconolactonase: NFI81_09420, NFI81_14620.
3-Vinylcatechol => 2-Hydroxy-6-oxoocta-2,4,7-trienoate. 3-Vinylcatechol + Oxygen <=> 2-Hydroxy-6-oxoocta-2,4,7-trienoate (R05404, EC 1.13.11.2). Catalysed by catechol 2,3-dioxygenase: NFI81_01935.
